Cysteine and methionine metabolism in Corynebacterium efficiens (strain DSM 44549 / YS-314 / AJ 12310 / JCM 11189 / NBRC 100395)
Subsystem of Path2Models BMID000000141071, a genome-scale metabolic model of Corynebacterium efficiens (strain DSM 44549 / YS-314 / AJ 12310 / JCM 11189 / NBRC 100395). It holds 32 reactions and 36 genes.
The model assigns no subsystems; reactions are grouped by the KEGG pathway of their KEGG reaction, so a group may be only a fragment of its pathway. Arrows are two-way because the pipeline did not curate directions.

- ATP + L-aspartate(1-) <-> 4-phosphonato-L-aspartic acid(2-) + ADP in the intracellular. ATP:L-aspartate 4-phosphotransferase (EC 2.7.2.4), encoded by CE0220 or MetaCyc_GJW8_229_MONOMER.
- H(+) + 4-phosphonato-L-aspartic acid(2-) + NADPH <-> L-aspartate 4-semialdehyde + NADP(+) + phosphate in the intracellular. L-Aspartate-4-semialdehyde:NADP+ oxidoreductase (phosphorylating) (EC 1.2.1.11), encoded by CE0221 or MetaCyc_GJW8_230_MONOMER.
- H(+) + NADH(2-) + L-aspartate 4-semialdehyde <-> L-homoserine zwitterion + NAD(+) in the intracellular. L-Homoserine:NAD+ oxidoreductase (EC 1.1.1.3), encoded by CE1289.
- H(+) + L-aspartate 4-semialdehyde + NADPH <-> L-homoserine zwitterion + NADP(+) in the intracellular. L-homoserine:NADP+ oxidoreductase (EC 1.1.1.3), encoded by CE1289 or MetaCyc_GJW8_1309_MONOMER.
- CoA + O-acetyl-L-homoserine zwitterion <-> acetyl-CoA(4-) + L-homoserine zwitterion in the intracellular. Acetyl-CoA:L-homoserine O-acetyltransferase (EC 2.3.1.31), encoded by CE0678 or MetaCyc_GJW8_691_MONOMER.
- CoA + O-acetyl-L-serine zwitterion <-> acetyl-CoA(4-) + L-serine in the intracellular. acetyl-CoA:L-serine O-acetyltransferase (EC 2.3.1.30), encoded by CE2447 or MetaCyc_GJW8_2496_MONOMER.
- H2O + L-cystathionine dizwitterion <-> homocysteine zwitterion + L-serine in the intracellular. L-serine hydro-lyase (adding homocysteine; L-cystathionine-forming) (EC 4.2.1.22), encoded by MetaCyc_GJW8_1443_MONOMER or MetaCyc_GJW8_2495_MONOMER.
- L-methionine zwitterion + (6S)-5,6,7,8-tetrahydrofolate <-> homocysteine zwitterion + 5-methyltetrahydrofolate(2-) in the intracellular. 5-Methyltetrahydrofolate:L-homocysteine S-methyltransferase (EC 2.1.1.13, 2.1.1.14), encoded by CE1637 or CE1209 or CE2028 or MetaCyc_GJW8_1664_MONOMER.
- H2O + L-cystathionine dizwitterion <-> homocysteine zwitterion + NH4(+) + pyruvate in the intracellular. L-cystathionine L-homocysteine-lyase (deaminating; pyruvate-forming) (EC 4.4.1.8), encoded by CE2211 or MetaCyc_GJW8_2250_MONOMER.
- homocysteine zwitterion + 5-methyltetrahydropteroyltri-L-glutamate(4-) <-> tetrahydropteroyltri-L-glutamate(4-) + L-methionine zwitterion in the intracellular. 5-Methyltetrahydropteroyltri-L-glutamate:L-homocysteine S-methyltransferase (EC 2.1.1.14), encoded by CE1209 or CE2028 or CE1637 or MetaCyc_GJW8_1228_MONOMER.
- H2O + ATP + L-methionine zwitterion <-> diphosphate(3-) + S-adenosyl-L-methionine + phosphate in the intracellular. ATP:L-methionine S-adenosyltransferase (EC 2.5.1.6), encoded by CE1723 or MetaCyc_GJW8_1752_MONOMER.
- H(+) + S-adenosyl-L-homocysteine + L-methionine zwitterion <-> homocysteine zwitterion + S-adenosyl-L-methionine in the intracellular. S-Adenosyl-L-methionine:L-homocysteine S-methyltransferase (EC 2.1.1.-, 2.1.1.10), encoded by CE1209 or CE1637 or CE2028.
- H(+) + S-adenosyl-L-methionine <-> CO(2) + S-adenosylmethioninaminium in the intracellular. S-adenosyl-L-methionine carboxy-lyase [(5-deoxy-5-adenosyl)(3-aminopropyl)methylsulfonium-forming] (EC 4.1.1.50), no gene assigned.
- H(+) + spermidine(3+) + 5'-S-methyl-5'-thioadenosine <-> putrescine + S-adenosylmethioninaminium in the intracellular. S-adenosylmethioninamine:putrescine 3-aminopropyltransferase (EC 2.5.1.16), encoded by CE2547 or MetaCyc_GJW8_2602_MONOMER.
- H(+) + 5'-S-methyl-5'-thioadenosine + spermine(4+) <-> spermidine(3+) + S-adenosylmethioninaminium in the intracellular. S-adenosylmethioninamine:spermidine 3-aminopropyltransferase (EC 2.5.1.16, 2.5.1.22), encoded by CE2547.
- S-adenosyl-L-homocysteine + H2O <-> homocysteine zwitterion + adenosine in the intracellular. S-Adenosyl-L-homocysteine hydrolase (EC 3.3.1.1), encoded by CE0767 or MetaCyc_GJW8_780_MONOMER.
- O-succinyl-L-homoserinate(1-) + hydrogen sulfide <-> homocysteine zwitterion + succinate(2-) in the intracellular. O4-succinyl-L-homoserine:hydrogen sulfide S-(3-amino-3-carboxypropyl)transferase (EC 2.5.1.-, 2.5.1.48, 4.2.99.9), encoded by CE2343.
- H(+) + thioredoxin + trioxidosulfanidosulfate(1-) + O-acetyl-L-homoserine zwitterion <-> homocysteine zwitterion + thioredoxin disulfide + acetate + HSO(3)(-) in the intracellular. O-acetyl-L-homoserine acetate-lyase (L-homocysteine forming) (EC 2.5.1.49), encoded by CE2343 or CE0679.
- acetate + L-cysteine zwitterion <-> O-acetyl-L-serine zwitterion + hydrogen sulfide in the intracellular. O3-acetyl-L-serine:hydrogen-sulfide 2-amino-2-carboxyethyltransferase (EC 2.5.1.47, 2.5.1.49, 2.5.1.65, 4.2.99.8), encoded by CE1418 or CE2446 or MetaCyc_GJW8_1443_MONOMER or MetaCyc_GJW8_2495_MONOMER.
- H2O + L-cysteine zwitterion <-> H(+) + NH4(+) + pyruvate + hydrogen sulfide in the intracellular. L-Cysteine hydrogen-sulfide-lyase (deaminating; pyruvate-forming) (EC 4.1.99.1, 4.4.1.1, 4.4.1.8), encoded by CE2211.
- O-acetyl-L-homoserine zwitterion + hydrogen sulfide <-> homocysteine zwitterion + acetate in the intracellular. O-acetyl-L-homoserine:hydrogen sulfide S-(3-amino-3-carboxypropyl)transferase (EC 2.5.1.49, 4.2.99.10, 4.2.99.8), encoded by CE0679 or CE2343 or MetaCyc_GJW8_692_MONOMER.
- H(+) + acetate + L-cystathionine dizwitterion <-> L-cysteine zwitterion + O-acetyl-L-homoserine zwitterion in the intracellular. O-Acetyl-L-homoserine succinate-lyase (adding cysteine) (EC 2.5.1.48, 2.5.1.49, 4.2.99.9), encoded by CE2343.
- H(+) + succinate(2-) + L-cystathionine dizwitterion <-> L-cysteine zwitterion + O-succinyl-L-homoserinate(1-) in the intracellular. O-Succinyl-L-homoserine succinate-lyase (adding cysteine) (EC 2.5.1.48, 4.2.99.9), encoded by CE2343 or MetaCyc_GJW8_2384_MONOMER.
- H2O + L-cystathionine dizwitterion <-> NH4(+) + 2-oxobutanoate + L-cysteine zwitterion in the intracellular. L-cystathionine cysteine-lyase (deaminating; 2-oxobutanoate-forming) (EC 4.4.1.1), encoded by MetaCyc_GJW8_2384_MONOMER.
- H(+) + H2O + O-succinyl-L-homoserinate(1-) <-> 2 H(+) + NH4(+) + 2-oxobutanoate + succinate(2-) in the intracellular. O-Succinyl-L-homoserine succinate-lyase (deaminating; 2-oxobutanoate-forming) (EC 2.5.1.48, 4.2.99.9), encoded by CE2343 or MetaCyc_GJW8_2384_MONOMER.
- H2O + L-cystine zwitterion <-> NH4(+) + pyruvate + 3-disulfanyl-L-alanine zwitterion in the intracellular. L-Cystine L-Cysteine-lyase (deaminating) (EC 4.4.1.1, 4.4.1.8), encoded by CE2211.
- pyruvate + trioxidosulfanidosulfate(1-) <-> 3-mercaptopyruvate + HSO(3)(-) in the intracellular. 3-Mercaptopyruvate:cyanide sulfurtransferase (EC 2.8.1.2), encoded by CE0720 or CE1557 or CE2606.
- H(+) + NADH(2-) + 3-mercaptopyruvate <-> NAD(+) + 3-Mercaptolactate in the intracellular. 3-Mercaptolactate:NAD+ oxidoreductase (EC 1.1.1.27), encoded by CE2753.
- homocysteine zwitterion + betaine <-> N,N-dimethylglycine zwitterion + L-methionine zwitterion in the intracellular. Trimethylaminoacetate:L-homosysteine S-methyltransferase (EC 2.1.1.5), encoded by CE1209 or CE1637 or CE2028.
- homocysteine zwitterion + (S)-4,5-dihydroxypentane-2,3-dione <-> S-(5-deoxy-D-ribos-5-yl)-L-homocysteine zwitterion in the intracellular. S-(5-deoxy-D-ribos-5-yl)-L-homocysteine homocysteine-lyase [(4S)-4,5-dihydroxypentan-2,3-dione-forming] (EC 4.4.1.21), no gene assigned.
- adenine + S-(5-deoxy-D-ribos-5-yl)-L-homocysteine zwitterion <-> S-adenosyl-L-homocysteine + H2O in the intracellular. S-Adenosyl-L-homocysteine homocysteinylribohydrolase (EC 3.2.2.9), encoded by CE2636.
- adenine + 5-S-methyl-5-thio-alpha-D-ribofuranose <-> 5'-S-methyl-5'-thioadenosine + H2O in the intracellular. Methylthioadenosine methylthioribohydrolase (EC 3.2.2.16, 3.2.2.9), encoded by CE2636.

Genes: CE0220, MetaCyc_GJW8_229_MONOMER, CE0221, MetaCyc_GJW8_230_MONOMER, CE1289, MetaCyc_GJW8_1309_MONOMER, CE2636, CE2547, MetaCyc_GJW8_2602_MONOMER, CE1637, CE1209, CE2028, MetaCyc_GJW8_1664_MONOMER, CE2211, MetaCyc_GJW8_2250_MONOMER, MetaCyc_GJW8_1228_MONOMER, CE1723, MetaCyc_GJW8_1752_MONOMER, CE0767, MetaCyc_GJW8_780_MONOMER, CE2343, CE1418, CE2446, MetaCyc_GJW8_1443_MONOMER, MetaCyc_GJW8_2495_MONOMER, CE2447, MetaCyc_GJW8_2496_MONOMER, CE0720, CE1557, CE2606, CE2753, CE0678, MetaCyc_GJW8_691_MONOMER, MetaCyc_GJW8_2384_MONOMER, CE0679, MetaCyc_GJW8_692_MONOMER